One subsystem of Hyphomicrobium-nitrativorans (paromita98/RECONSTRUCTION-OF-GENOME-SCALE-METABOLIC-MODEL), a genome-scale metabolic model of Hyphomicrobium nitrativorans: 7 reactions and 4 genes.

reaction | equation | compartment | EC | gene rule | PMID
L-Aspartate:2-oxoglutarate aminotransferase | 2-Oxoglutarate + L-Aspartate ⇌ L-Glutamate + Oxaloacetate | cytosol | 2.6.1.1 | NC_022997_1_1912872_1914077 | -
L-Phenylalanine:2-oxoglutarate aminotransferase | 2-Oxoglutarate + L-Phenylalanine ⇌ L-Glutamate + Phenylpyruvate | cytosol | 2.6.1.1, 2.6.1.57, 2.6.1.27 | NC_022997_1_1834355_1835497 or NC_022997_1_1912872_1914077 | -
L-Tyrosine:2-oxoglutarate aminotransferase | 2-Oxoglutarate + L-Tyrosine ⇌ L-Glutamate + p-hydroxyphenylpyruvate | cytosol | 2.6.1.1 | NC_022997_1_1834355_1835497 or NC_022997_1_1912872_1914077 | -
L-Cysteine:2-oxoglutarate aminotransferase | 2-Oxoglutarate + L-Cysteine ⇌ L-Glutamate + Mercaptopyruvate | cytosol | 2.6.1.3 | NC_022997_1_1912872_1914077 or NC_022997_1_3286014_3287189 or NC_022997_1_683362_682187 | -
L-Cysteate:2-oxoglutarate aminotransferase | 2-Oxoglutarate + L-Cysteate ⇌ L-Glutamate + 3-Sulfopyruvate | cytosol | 2.6.1.1 | NC_022997_1_1912872_1914077 | -
3-Sulfino-L-alanine:2-oxoglutarate aminotransferase | 2-Oxoglutarate + 3-Sulfinoalanine ⇌ L-Glutamate + 3-Sulfinopyruvate | cytosol | 2.6.1.1 | NC_022997_1_1912872_1914077 | -
L-erythro-4-Hydroxyglutamate:2-oxoglutarate aminotransferase | 2-Oxoglutarate + (2S,4R)-2-amino-4-hydroxypentanedioate ⇌ L-Glutamate + (2R)-2-hydroxy-4-oxopentanedioate | cytosol | 2.6.1.1 | NC_022997_1_1912872_1914077 | -

Subsystem: (R)-cysteate degradation